Inositol phosphate metabolism in Yarrowia lipolytica
Subsystem of Genome-scale model of Yarrowia lipolytica W29 (yhong075-sketch/iyali26_gem), a genome-scale metabolic model of Yarrowia lipolytica. It holds 68 reactions and 33 genes.

- H2O + 4-diphospho-1D-myo-inositol pentakisphosphate <-> phosphate + myo-inositol hexakisphosphate in the cytoplasm. 4PP-IP5 depyrophosphorylation to IP6 (EC 3.6.1.52, 2.7.4.24), encoded by YALI1_B17927g or COBRAProtein53.
- myo-inositol hexakisphosphate + ATP -> 13 H+_p+1 + ADP + 5-diphospho-1D-myo-inositol pentakisphosphate in the cytoplasm. 5-diphosphoinositol-1,2,3,4,6-pentakisphosphate synthase (EC 2.7.4.21, 2.7.-.-), encoded by YALI1_F18897g.
- H2O + 5-diphospho-1D-myo-inositol pentakisphosphate + 13 H+_p+1 -> phosphate + myo-inositol hexakisphosphate in the cytoplasm. 5-diphosphoinositol-1,2,3,4,6-pentakisphosphate diphosphohydrolase (EC 3.6.1.52), encoded by COBRAProtein53.
- H2O + 6-diphospho-1D-myo-inositol pentakisphosphate <-> phosphate + myo-inositol hexakisphosphate in the cytoplasm. 6PP-IP5 depyrophosphorylation to IP6 (EC 3.6.1.52, 2.7.4.24), encoded by YALI1_B17927g or COBRAProtein53.
- 13 H+_p+1 + phosphate + 5-diphospho-1D-myo-inositol pentakisphosphate <-> H2O + 4,5-bis(diphospho)-1D-myo-inositol tetrakisphosphate in the cytoplasm. 5PP-IP5 pyrophosphorylation to 4,5-PP2-IP4 (EC 2.7.4.24), encoded by YALI1_B17927g.
- 13 H+_p+1 + phosphate + 5-diphospho-1D-myo-inositol pentakisphosphate <-> H2O + 5,6-bis(diphospho)-1D-myo-inositol tetrakisphosphate in the cytoplasm. 5PP-IP5 pyrophosphorylation to 5,6-PP2-IP4 (EC 2.7.4.24), encoded by YALI1_B17927g.
- 3 H2O + 5,6-bis(diphospho)-1D-myo-inositol tetrakisphosphate -> 6 H+_p+1 + 3 phosphate + myo-inositol 1,3,4,5,6-pentakisphosphate in the cytoplasm. diphosphoinositol-1,3,4,6-tetrakisphosphate diphosphohydrolase, encoded by COBRAProtein53.
- 5 H+_p+1 + 2 phosphate + ATP + myo-inositol 1,3,4,5,6-pentakisphosphate -> 2 H2O + ADP + 5,6-bis(diphospho)-1D-myo-inositol tetrakisphosphate in the cytoplasm. diphosphoinositol-1,3,4,6-tetrakisphosphate synthase (EC 2.7.1.158, 2.7.-.-), encoded by YALI1_F18897g.
- H2O + 1D-myo-inositol 1-phosphate + 2 H+_p+1 -> phosphate + myo-inositol in the cytoplasm. myo-inositol 1-phosphatase (EC 3.1.3.25), encoded by YALI1_D05440g.
- 4-diphospho-1D-myo-inositol pentakisphosphate + ATP -> 4,5-bis(diphospho)-1D-myo-inositol tetrakisphosphate + ADP in the cytoplasm. 4PP-IP5 pyrophosphorylation to 4,5-PP2-IP4 (EC 2.7.-.-), encoded by YALI1_F18897g.
- ATP + 6-diphospho-1D-myo-inositol pentakisphosphate -> ADP + 5,6-bis(diphospho)-1D-myo-inositol tetrakisphosphate in the cytoplasm. 6PP-IP5 pyrophosphorylation to 5,6-PP2-IP4 (EC 2.7.-.-), encoded by YALI1_F18897g.
- D-glucose 6-phosphate -> 1D-myo-inositol 1-phosphate + 2 H+_p+1 in the cytoplasm. myo-inositol-1-phosphate synthase (EC 5.5.1.4), encoded by YALI1_B05798g.
- ATP + 1-phosphatidyl-1D-myo-inositol -> 1-phosphatidyl-1D-myo-inositol 3-phosphate + ADP + H+_p+1 in the vacuolar membrane. phosphatidylinositol 3-kinase (EC 2.7.1.137), encoded by YALI1_F13097g or COBRAProtein584.
- 1-phosphatidyl-1D-myo-inositol 3-phosphate + ATP -> 1-phosphatidyl-1D-myo-inositol 3,5-bisphosphate + ADP + H+_p+1 in the vacuolar membrane. 1-phosphatidylinositol-3-phosphate 5-kinase (EC 2.7.1.150), encoded by YALI1_E34425g.
- 1-phosphatidyl-1D-myo-inositol 3,5-bisphosphate + H2O -> 1-phosphatidyl-1D-myo-inositol 3-phosphate + phosphate in the vacuolar membrane. PI 3,5-P2 phosphatase, encoded by YALI1_E39248g and YALI1_B29562g.
- ATP + 1-phosphatidyl-1D-myo-inositol -> ADP + H+_p+1 + 1-phosphatidyl-1D-myo-inositol 4-phosphate in the vacuolar membrane. phosphatidylinositol 4-kinase (EC 2.7.1.67), encoded by COBRAProtein899.
- acyl-CoA + sn-2-acyl-1-lysophosphatidylinositol <-> coenzyme A + 1-phosphatidyl-1D-myo-inositol in the endosomal membrane. lysoPI acyltransferase, ER membrane, encoded by YALI1_F04157g.
- H2O + 1-phosphatidyl-1D-myo-inositol 4,5-bisphosphate -> H+_p+1 + diglyceride + 1D-myo-inositol 1,4,5-trisphosphate in the cytoplasm. PI 4,5-P2 phospholipase C (EC 3.1.4.11), encoded by YALI1_C05570g.
- H2O + 1-phosphatidyl-1D-myo-inositol 3-phosphate -> phosphate + 1-phosphatidyl-1D-myo-inositol in the endosomal membrane. PI 3-P phosphatase, encoded by YALI1_D07665g.
- H2O + 1-phosphatidyl-1D-myo-inositol 3-phosphate -> phosphate + 1-phosphatidyl-1D-myo-inositol in the Golgi membrane. PI 3-P phosphatase, encoded by YALI1_D07665g.
- mannosylinositol phosphorylceramide A (C24) [Golgi apparatus] + 1-phosphatidyl-1D-myo-inositol [Golgi membrane] -> inositol phosphomannosylinositol phosphoceramide A (C24) [Golgi apparatus] + diglyceride [Golgi membrane]. inositolphosphotransferase (EC 4.6.1.13), encoded by YALI1_E19647g. Closed in the default model.
- mannosylinositol phosphorylceramide A (C26) [Golgi apparatus] + 1-phosphatidyl-1D-myo-inositol [Golgi membrane] -> inositol phosphomannosylinositol phosphoceramide A (C26) [Golgi apparatus] + diglyceride [Golgi membrane]. inositolphosphotransferase (EC 4.6.1.13), encoded by YALI1_E19647g. Closed in the default model.
- mannosylinositol phosphorylceramide B' (C24) [Golgi apparatus] + 1-phosphatidyl-1D-myo-inositol [Golgi membrane] -> inositol phosphomannosylinositol phosphoceramide B' (C24) [Golgi apparatus] + diglyceride [Golgi membrane]. inositolphosphotransferase (EC 4.6.1.13), encoded by YALI1_E19647g. Closed in the default model.
- mannosylinositol phosphorylceramide B' (C24) + 1D-myo-inositol 1-phosphate + 2 H+_p+1 <-> inositol phosphomannosylinositol phosphoceramide B' (C24) + H2O in the Golgi apparatus. Reaction, encoded by COBRAProtein990.
- mannosylinositol phosphorylceramide B' (C26) [Golgi apparatus] + 1-phosphatidyl-1D-myo-inositol [Golgi membrane] -> inositol phosphomannosylinositol phosphoceramide B' (C26) [Golgi apparatus] + diglyceride [Golgi membrane]. inositolphosphotransferase (EC 4.6.1.13), encoded by YALI1_E19647g. Closed in the default model.
- mannosylinositol phosphorylceramide B (C24) [Golgi apparatus] + 1-phosphatidyl-1D-myo-inositol [Golgi membrane] -> inositol phosphomannosylinositol phosphoceramide B (C24) [Golgi apparatus] + diglyceride [Golgi membrane]. inositolphosphotransferase (EC 4.6.1.13), encoded by YALI1_E19647g. Closed in the default model.
- mannosylinositol phosphorylceramide B (C26) [Golgi apparatus] + 1-phosphatidyl-1D-myo-inositol [Golgi membrane] -> inositol phosphomannosylinositol phosphoceramide B (C26) [Golgi apparatus] + diglyceride [Golgi membrane]. inositolphosphotransferase (EC 4.6.1.13), encoded by YALI1_E19647g. Closed in the default model.
- mannosylinositol phosphorylceramide C (C24) [Golgi apparatus] + 1-phosphatidyl-1D-myo-inositol [Golgi membrane] -> inositol phosphomannosylinositol phosphoceramide C (C24) [Golgi apparatus] + diglyceride [Golgi membrane]. inositolphosphotransferase (EC 4.6.1.13), encoded by YALI1_E19647g. Closed in the default model.
- mannosylinositol phosphorylceramide C (C26) [Golgi apparatus] + 1-phosphatidyl-1D-myo-inositol [Golgi membrane] -> inositol phosphomannosylinositol phosphoceramide C (C26) [Golgi apparatus] + diglyceride [Golgi membrane]. inositolphosphotransferase (EC 4.6.1.13), encoded by YALI1_E19647g. Closed in the default model.
- mannosylinositol phosphorylceramide D (C24) [Golgi apparatus] + 1-phosphatidyl-1D-myo-inositol [Golgi membrane] -> inositol phosphomannosylinositol phosphoceramide D (C24) [Golgi apparatus] + diglyceride [Golgi membrane]. inositolphosphotransferase (EC 4.6.1.13), encoded by YALI1_E19647g. Closed in the default model.
- mannosylinositol phosphorylceramide D (C26) [Golgi apparatus] + 1-phosphatidyl-1D-myo-inositol [Golgi membrane] -> inositol phosphomannosylinositol phosphoceramide D (C26) [Golgi apparatus] + diglyceride [Golgi membrane]. inositolphosphotransferase (EC 4.6.1.13), encoded by YALI1_E19647g. Closed in the default model.
- ceramide-2'-(C24) [Golgi apparatus] + 1-phosphatidyl-1D-myo-inositol [Golgi membrane] -> diglyceride [Golgi membrane] + inositol-P-ceramide B'-(C24) [Golgi apparatus]. IPC synthase (EC 4.6.1.13), encoded by YALI1_E19647g. Closed in the default model.
- ceramide-2'-(C26) [Golgi apparatus] + 1-phosphatidyl-1D-myo-inositol [Golgi membrane] -> diglyceride [Golgi membrane] + inositol-P-ceramide B'-(C26) [Golgi apparatus]. IPC synthase (EC 4.6.1.13), encoded by YALI1_E19647g. Closed in the default model.
- ceramide-3-(C24) [Golgi apparatus] + 1-phosphatidyl-1D-myo-inositol [Golgi membrane] -> diglyceride [Golgi membrane] + inositol-P-ceramide C-(C24) [Golgi apparatus]. IPC synthase (EC 4.6.1.13), encoded by YALI1_E19647g. Closed in the default model.
- ceramide-3-(C26) [Golgi apparatus] + 1-phosphatidyl-1D-myo-inositol [Golgi membrane] -> diglyceride [Golgi membrane] + inositol-P-ceramide C-(C26) [Golgi apparatus]. IPC synthase (EC 4.6.1.13), encoded by YALI1_E19647g. Closed in the default model.
- ceramide-1-(C24) [Golgi apparatus] + 1-phosphatidyl-1D-myo-inositol [Golgi membrane] -> diglyceride [Golgi membrane] + inositol-P-ceramide A-(C24) [Golgi apparatus]. IPC synthase (EC 4.6.1.13), encoded by YALI1_E19647g. Closed in the default model.
- ceramide-1-(C26) [Golgi apparatus] + 1-phosphatidyl-1D-myo-inositol [Golgi membrane] -> diglyceride [Golgi membrane] + inositol-P-ceramide A-(C26) [Golgi apparatus]. IPC synthase (EC 4.6.1.13), encoded by YALI1_E19647g. Closed in the default model.
- ceramide-2-(C24) [Golgi apparatus] + 1-phosphatidyl-1D-myo-inositol [Golgi membrane] -> diglyceride [Golgi membrane] + inositol-P-ceramide B-(C24) [Golgi apparatus]. IPC synthase (EC 4.6.1.13), encoded by YALI1_E19647g. Closed in the default model.
- ceramide-2-(C26) [Golgi apparatus] + 1-phosphatidyl-1D-myo-inositol [Golgi membrane] -> diglyceride [Golgi membrane] + inositol-P-ceramide B-(C26) [Golgi apparatus]. IPC synthase (EC 4.6.1.13), encoded by YALI1_E19647g. Closed in the default model.
- ceramide-4-(C24) [Golgi apparatus] + 1-phosphatidyl-1D-myo-inositol [Golgi membrane] -> diglyceride [Golgi membrane] + inositol-P-ceramide D-(C24) [Golgi apparatus]. IPC synthase (EC 4.6.1.13), encoded by YALI1_E19647g. Closed in the default model.
- ceramide-4-(C26) [Golgi apparatus] + 1-phosphatidyl-1D-myo-inositol [Golgi membrane] -> diglyceride [Golgi membrane] + inositol-P-ceramide D-(C26) [Golgi apparatus]. IPC synthase (EC 4.6.1.13), encoded by YALI1_E19647g. Closed in the default model.
- ATP + 1-phosphatidyl-1D-myo-inositol -> H+_p+1 + ADP + 1-phosphatidyl-1D-myo-inositol 4-phosphate in the Golgi membrane. phosphatidylinositol 4-kinase (EC 2.7.1.67), encoded by YALI1_B03719g or YALI1_E18242g.
- H2O + 1-phosphatidyl-1D-myo-inositol 4-phosphate -> phosphate + 1-phosphatidyl-1D-myo-inositol in the Golgi membrane. PI 4-P phosphatase, encoded by YALI1_D07665g.
- H2O + 1-phosphatidyl-1D-myo-inositol 3,5-bisphosphate -> phosphate + 1-phosphatidyl-1D-myo-inositol 3-phosphate in the cytoplasm. PI 3,5-P2 phosphatase (EC 3.1.3.36), encoded by YALI1_D08205g.
- H2O + 1-phosphatidyl-1D-myo-inositol 3-phosphate -> phosphate + 1-phosphatidyl-1D-myo-inositol in the cytoplasm. PI 3-P phosphatase (EC 3.1.3.36), encoded by YALI1_D08205g or COBRAProtein918.
- 100 H2O + 1-phosphatidyl-1D-myo-inositol -> 100 H+_p+1 + 100 1D-myo-inositol 1-phosphate + 1,2-Diacyl-sn-glycerol in the cytoplasm. 1-Phosphatidyl-D-myo-inositol inositolphosphohydrolase (EC 4.6.1.13, 3.1.4.11, 3.1.4.3), encoded by YALI1_D13510g.
- H2O + 1-phosphatidyl-1D-myo-inositol 4,5-bisphosphate -> phosphate + 1-phosphatidyl-1D-myo-inositol 4-phosphate in the cytoplasm. PI 4,5-P2 phosphatase (EC 3.1.3.36), encoded by YALI1_D08205g.
- H2O + 1-phosphatidyl-1D-myo-inositol 4-phosphate -> phosphate + 1-phosphatidyl-1D-myo-inositol in the cytoplasm. PI 4-P phosphatase (EC 3.1.3.36), encoded by YALI1_D08205g.
- H2O + 1-phosphatidyl-1D-myo-inositol 4,5-bisphosphate -> phosphate + 1-phosphatidyl-1D-myo-inositol 4-phosphate in the endosomal membrane. PI 4,5-P2 phosphatase, encoded by YALI1_F16045g.
- H2O + 1-phosphatidyl-1D-myo-inositol 4-phosphate -> phosphate + 1-phosphatidyl-1D-myo-inositol in the endosomal membrane. PI 4-P phosphatase, encoded by YALI1_D07665g.
- ATP + 1-phosphatidyl-1D-myo-inositol -> H+_p+1 + ADP + 1-phosphatidyl-1D-myo-inositol 4-phosphate in the nucleus. phosphatidylinositol 4-kinase (EC 2.7.1.67), encoded by YALI1_B03719g.
- ATP + 1-phosphatidyl-1D-myo-inositol 4-phosphate -> H+_p+1 + ADP + 1-phosphatidyl-1D-myo-inositol 4,5-bisphosphate in the nucleus. phosphatidylinositol-4-phosphate 5-kinase (EC 2.7.1.68), encoded by YALI1_F30903g.
- H2O + 1-phosphatidyl-1D-myo-inositol 4,5-bisphosphate -> H+_p+1 + 1D-myo-inositol 1,4,5-trisphosphate + diglyceride in the nucleus. PI 4,5-P2 phospholipase C (EC 3.1.4.11), encoded by YALI1_C05570g.
- ATP + H+_p+1 + myo-inositol 1,3,4,5,6-pentakisphosphate -> ADP + myo-inositol hexakisphosphate in the nucleus. inositol-1,3,4,5,6-pentakisphosphate 2-kinase (EC 2.7.1.158), encoded by COBRAProtein446.
- ATP + H+_p+1 + 1D-myo-inositol 1,3,4,5-tetrakisphosphate -> myo-inositol 1,3,4,5,6-pentakisphosphate + ADP in the nucleus. inositol-1,3,4,5-triphosphate 6-kinase, nucleus (EC 2.7.-.-), encoded by YALI1_B14978g.
- ATP + H+_p+1 + 1D-myo-inositol 1,4,5,6-tetrakisphosphate -> myo-inositol 1,3,4,5,6-pentakisphosphate + ADP in the nucleus. inositol-1,4,5,6- tetrakisphosphate 3-kinase, nucleus (EC 2.7.1.151, 2.7.-.-), encoded by YALI1_B14978g.
- ATP + 1D-myo-inositol 1,4,5-trisphosphate -> 8 H+_p+1 + ADP + 1D-myo-inositol 1,4,5,6-tetrakisphosphate in the nucleus. inositol-1,4,5-triphosphate 6-kinase, nucleus (EC 2.7.1.151, 2.7.-.-), encoded by YALI1_B14978g.
- ATP + 1D-myo-inositol 1,4,5-trisphosphate -> 8 H+_p+1 + ADP + 1D-myo-inositol 1,3,4,5-tetrakisphosphate in the nucleus. inositol-1,4,5-trisphosphate 3-kinase, nucleus (EC 2.7.1.127, 2.7.-.-), encoded by YALI1_B14978g.
- sn-glycero-3-phosphocholine + fatty acid -> 1-acylglycerophosphocholine in the extracellular. Reaction (EC 3.1.1.5), encoded by YALI1_F25649g or YALI1_F18979g or YALI1_E19263g or YALI1_D10495g or COBRAProtein910.
- GDP-alpha-D-mannose + inositol-P-ceramide B' (C24) <-> mannosylinositol phosphorylceramide B' (C24) in the Golgi apparatus. Reaction, encoded by COBRAProtein989.
- 1-phosphatidyl-1D-myo-inositol 3-phosphate + ATP -> 1-phosphatidyl-1D-myo-inositol 3,5-bisphosphate + ADP + H+_p+1 in the endosome. 1-phosphatidylinositol-3-phosphate 5-kinase (EC 2.7.1.150, 2.7.1.68), encoded by YALI1_F30903g.
- 1-phosphatidyl-1D-myo-inositol 3,5-bisphosphate + H2O -> 1-phosphatidyl-1D-myo-inositol 3-phosphate + phosphate in the endosome. PI 3,5-P2 phosphatase (EC 3.1.3.36), encoded by YALI1_D08205g.
- 1-phosphatidyl-1D-myo-inositol 3-phosphate + H2O -> phosphate + 1-phosphatidyl-1D-myo-inositol in the endosome. PI 3-P phosphatase (EC 3.1.3.36), encoded by YALI1_D08205g.
- ATP + 1-phosphatidyl-1D-myo-inositol -> ADP + H+_p+1 + 1-phosphatidyl-1D-myo-inositol 4-phosphate in the endosome. phosphatidylinositol 4-kinase (EC 2.7.1.67), encoded by YALI1_E33150g or COBRAProtein899.
- ATP + 1-phosphatidyl-1D-myo-inositol 4-phosphate -> ADP + H+_p+1 + 1-phosphatidyl-1D-myo-inositol 4,5-bisphosphate in the endosome. phosphatidylinositol-4-phosphate 5-kinase (EC 2.7.1.68), encoded by YALI1_F30903g.
- H2O + 1-phosphatidyl-1D-myo-inositol 4,5-bisphosphate -> phosphate + 1-phosphatidyl-1D-myo-inositol 4-phosphate in the endosome. PI 4,5-P2 phosphatase (EC 3.1.3.36), encoded by YALI1_D08205g.
- H2O + 1-phosphatidyl-1D-myo-inositol 4-phosphate -> phosphate + 1-phosphatidyl-1D-myo-inositol in the endosome. PI 4-P phosphatase (EC 3.1.3.36), encoded by YALI1_D08205g.
- H2O + 1-phosphatidyl-1D-myo-inositol -> H+_p+1 + fatty acid + 1-acylglycerophosphoinositol in the endosome. PI phospholipase B (EC 3.1.1.5), encoded by YALI1_E19263g or YALI1_D10495g or COBRAProtein910 or COBRAProtein913.